One subsystem of AGORA2 Acinetobacter sp ATCC 27244, a genome-scale metabolic model of Acinetobacter sp ATCC 27244, version 2.01: 5 reactions and 4 genes.

1. N-acetylglutamate synthase, EC 2.3.1.1
   Acetyl-CoA + L-glutamate -> N-acetyl-L-glutamate(2-) + Coenzyme A + proton  (cytosol)
   Genes: HMPREF0023_RS14900 or HMPREF0023_RS08795
   MetaNetX MNXR30582

2. N-acetyl-g-glutamyl-phosphate reductase, EC 1.2.1.38
   2-acetamido-5-oxopentanoate + Nicotinamide adenine dinucleotide phosphate + hydrogenphosphate <-> N-acetyl-L-gamma-glutamyl phosphate(3-) + proton + Nicotinamide adenine dinucleotide phosphate - reduced  (cytosol)
   Genes: HMPREF0023_RS15320
   MetaNetX MNXR571

3. L-Glutamate 5-Semialdehyde Dehydratase (Spontaneous)
   L-Glutamate 5-semialdehyde -> 1-Pyrroline-5-carboxylate + Water + proton  (cytosol)
   Rhea 28237; KEGG R03314; MetaNetX MNXR99897

4. ornithine carbamoyltransferase, EC 2.1.3.3
   Carbamoyl phosphate + Ornithine <-> L-citrulline + proton + hydrogenphosphate  (cytosol)
   Genes: HMPREF0023_RS05900
   MetaNetX MNXR51003

5. Ornithine Decarboxylase, EC 4.1.1.17
   proton + Ornithine -> Carbon dioxide + Putrescine  (cytosol)
   Rhea 22967; KEGG R00670; MetaNetX MNXR102209

Genes: HMPREF0023_RS14900, HMPREF0023_RS08795, HMPREF0023_RS15320, HMPREF0023_RS05900

Subsystem: Urea cycle